AGORA2 Staphylococcus aureus subsp aureus CGS00: Purine catabolism
Organism: Staphylococcus aureus subsp aureus CGS00
10 reactions and 9 genes.

reaction | equation | compartment | EC | gene rule | PMID
5AIZCDC: 5aizc decarboxylase | 5-amino-1-(5-phospho-D-ribosyl)imidazole-4-carboxylate + H+ -> 5-amino-1-(5-phospho-D-ribosyl)imidazole + CO2 | cytosol | 4.1.1.21 | (CGSSA00_RS25100 and CGSSA00_RS25095) or CGSSA00_RS25100 or CGSSA00_RS25095 | -
ADNUC: adenosine hydrolase | Adenosine + H2O -> Adenine + D-ribose | cytosol | 3.2.2.8 | CGSSA00_RS20455 | -
PUNP2: Purine-Nucleoside Phosphorylase (Deoxyadenosine) | 2-deoxyadenosine + phosphate <-> 2-Deoxy-D-ribose 1-phosphate + Adenine | cytosol | 2.4.2.1 | CGSSA00_RS19945 or CGSSA00_RS27660 | -
PUNP4: Purine-Nucleoside Phosphorylase (Deoxyguanosine) | Deoxyguanosine + phosphate <-> 2-Deoxy-D-ribose 1-phosphate + Guanine | cytosol | 2.4.2.1, 2.4.2.4 | CGSSA00_RS27660 or CGSSA00_RS19945 | -
PUNP6: Purine-Nucleoside Phosphorylase (Deoxyinosine) | Deoxyinosine + phosphate <-> 2-Deoxy-D-ribose 1-phosphate + Hypoxanthine | cytosol | 2.4.2.1, 2.4.2.4 | CGSSA00_RS27660 or CGSSA00_RS19945 | -
PUNP5: Purine-Nucleoside Phosphorylase (Inosine) | Inosine + phosphate <-> Hypoxanthine + alpha-D-Ribose 1-phosphate | cytosol | 2.4.2.1, 2.4.2.15 | CGSSA00_RS19945 or CGSSA00_RS27660 | -
PUNP3: Purine-Nucleoside Phosphorylase (Guanosine) | Guanosine + phosphate <-> Guanine + alpha-D-Ribose 1-phosphate | cytosol | 2.4.2.1, 2.4.2.15 | CGSSA00_RS19945 or CGSSA00_RS27660 | -
NTD11: 5-Nucleotidase (IMP) | H2O + IMP -> Inosine + phosphate | cytosol | 3.1.3.5, 3.1.3.99 | CGSSA00_RS19650 | -
XPPT: xanthine phosphoribosyltransferase | 5-Phospho-alpha-D-ribose 1-diphosphate + Xanthine -> Diphosphate + Xanthosine 5-phosphate | cytosol | 2.4.2.22, 2.4.2.8 | 543538.3.1181.peg | -
XPPTr: Xanthine phosphoribosyltransferase, reversible | Diphosphate + Xanthosine 5-phosphate <-> 5-Phospho-alpha-D-ribose 1-diphosphate + Xanthine | cytosol | 2.4.2.22, 2.4.2.8 | CGSSA00_RS23850 or CGSSA00_RS21295 | -

Genes: CGSSA00_RS25100, CGSSA00_RS25095, CGSSA00_RS20455, CGSSA00_RS19650, CGSSA00_RS19945, CGSSA00_RS27660, 543538.3.1181.peg, CGSSA00_RS23850, CGSSA00_RS21295